Pathway: Phenylalanine metabolism - Stenotrophomonas sp. SBJS02
KEGG pathway stej00360
Organism: Stenotrophomonas sp. SBJS02 (Prokaryotes > Bacteria > other Gammaproteobacteria > Stenotrophomonas)
Genes are placed on KEGG's reference pathway by orthology. The organism may not use every step.
Class: Metabolism > Amino acid metabolism

Reactions
trans-Cinnamate => cis-3-(3-Carboxyethenyl)-3,5-cyclohexadiene-1,2-diol. trans-Cinnamate + Oxygen + NADH + H+ <=> cis-3-(3-Carboxyethenyl)-3,5-cyclohexadiene-1,2-diol + NAD+ (R06783, EC 1.14.12.19). Catalysed by 3-phenylpropionate/trans-cinnamate dioxygenase ferredoxin component: FQS62_005365.
Phenylpropanoate => cis-3-(Carboxy-ethyl)-3,5-cyclo-hexadiene-1,2-diol. Phenylpropanoate + Oxygen + NADH + H+ <=> cis-3-(Carboxy-ethyl)-3,5-cyclo-hexadiene-1,2-diol + NAD+ (R06782, EC 1.14.12.19). Catalysed by 3-phenylpropionate/trans-cinnamate dioxygenase ferredoxin component: FQS62_005365.
Phenylpyruvate <=> L-Phenylalanine. L-Phenylalanine + 2-Oxoglutarate <=> Phenylpyruvate + L-Glutamate (R00694, EC 2.6.1.57, 2.6.1.9). Catalysed by histidinol-phosphate aminotransferase: hisC (FQS62_009955), FQS62_014530; aromatic-amino-acid transaminase: FQS62_000310.
D-Phenylalanine => Phenylpyruvate. D-Phenylalanine + H2O + Quinone <=> Phenylpyruvate + Ammonia + Hydroquinone (R01374, EC 1.4.5.1). Catalysed by D-amino-acid dehydrogenase: FQS62_002440, FQS62_016070.
Phenylpyruvate => 2-Hydroxyphenylacetate. Phenylpyruvate + Oxygen <=> 2-Hydroxyphenylacetate + CO2 (R01372, EC 1.13.11.27). Catalysed by 4-hydroxyphenylpyruvate dioxygenase: hppD (FQS62_020440).
2-Phenylacetamide => Phenylacetic acid. 2-Phenylacetamide + H2O <=> Phenylacetic acid + Ammonia (R02540, EC 3.5.1.4). Catalysed by amidase: FQS62_004190.
L-Phenylalanine => L-Tyrosine. Tetrahydrobiopterin + L-Phenylalanine + Oxygen <=> Dihydrobiopterin + L-Tyrosine + H2O (R01795, EC 1.14.16.1). Catalysed by phenylalanine-4-hydroxylase: phhA (FQS62_000365).
